Microbial metabolism in diverse environments - Chlamydia trachomatis E/SW3
KEGG pathway ces01120
Organism: Chlamydia trachomatis E/SW3 (Prokaryotes > Bacteria > Chlamydiota > Chlamydia)
The steps and any description are KEGG's general ones. This genome's genes are matched to them by orthology.
Class: Pathway map

[Pentose phosphate pathway (Pentose phosphate cycle) (module M00004, complete in this genome)]
1) beta-D-Glucose 6-phosphate <=> D-Glucono-1,5-lactone 6-phosphate. beta-D-Glucose 6-phosphate + NADP+ <=> D-Glucono-1,5-lactone 6-phosphate + NADPH + H+ (R02736, EC 1.1.1.363, 1.1.1.49). Catalysed by glucose-6-phosphate 1-dehydrogenase: zwf (ESW3_1861). Alternatively: beta-D-Glucose 6-phosphate + NAD+ <=> D-Glucono-1,5-lactone 6-phosphate + NADH + H+ (R10907, EC 1.1.1.363). Catalysed by glucose-6-phosphate 1-dehydrogenase: zwf.
2) D-Glucono-1,5-lactone 6-phosphate <=> 6-Phospho-D-gluconate. D-Glucono-1,5-lactone 6-phosphate + H2O <=> 6-Phospho-D-gluconate (R02035, EC 3.1.1.31). Catalysed by 6-phosphogluconolactonase: devB (ESW3_1871).
3) 6-Phospho-D-gluconate <=> D-Ribulose 5-phosphate. 6-Phospho-D-gluconate + NADP+ <=> D-Ribulose 5-phosphate + CO2 + NADPH + H+ (R01528, EC 1.1.1.44). Catalysed by 6-phosphogluconate dehydrogenase: gnd (ESW3_0641). Alternatively: 6-Phospho-D-gluconate + NAD+ <=> D-Ribulose 5-phosphate + CO2 + NADH + H+ (R10221, EC 1.1.1.343). Catalysed by 6-phosphogluconate dehydrogenase: gnd.
4) D-Ribulose 5-phosphate <=> D-Xylulose 5-phosphate (R01529, EC 5.1.3.1). Catalysed by ribulose-phosphate 3-epimerase: araD (ESW3_1221).
5) From the product of step 3: D-Ribulose 5-phosphate <=> D-Ribose 5-phosphate. D-Ribose 5-phosphate <=> D-Ribulose 5-phosphate (R01056, EC 5.3.1.6). Catalysed by ribose 5-phosphate isomerase A: rpiA (ESW3_2141).
6) D-Ribose 5-phosphate + D-Xylulose 5-phosphate <=> Sedoheptulose 7-phosphate + D-Glyceraldehyde 3-phosphate. Sedoheptulose 7-phosphate + D-Glyceraldehyde 3-phosphate <=> D-Ribose 5-phosphate + D-Xylulose 5-phosphate (R01641, EC 2.2.1.1). Catalysed by transketolase: tktB (ESW3_7621).
7) Sedoheptulose 7-phosphate + D-Glyceraldehyde 3-phosphate <=> D-Erythrose 4-phosphate + D-Fructose 6-phosphate (R08575, EC 2.2.1.2). Catalysed by transaldolase: tal (ESW3_3151).
8) D-Erythrose 4-phosphate + D-Xylulose 5-phosphate <=> D-Fructose 6-phosphate + D-Glyceraldehyde 3-phosphate. D-Fructose 6-phosphate + D-Glyceraldehyde 3-phosphate <=> D-Erythrose 4-phosphate + D-Xylulose 5-phosphate (R01067, EC 2.2.1.1). Catalysed by transketolase: tktB.
9) D-Fructose 6-phosphate <=> alpha-D-Glucose 6-phosphate. alpha-D-Glucose 6-phosphate <=> D-Fructose 6-phosphate (R13199, EC 5.3.1.9). Catalysed by glucose-6-phosphate isomerase: pgi (ESW3_3831).
10) alpha-D-Glucose 6-phosphate <=> beta-D-Glucose 6-phosphate (R02739, EC 5.3.1.9). Catalysed by glucose-6-phosphate isomerase: pgi.

[Reductive pentose phosphate cycle (Calvin cycle) (module M00165, partly present)]
1) CO2 + D-Ribulose 1,5-bisphosphate <=> 3-Phospho-D-glycerate. Reaction R00024. No gene is listed for this step.
2) 3-Phospho-D-glycerate <=> 3-Phospho-D-glyceroyl phosphate. ATP + 3-Phospho-D-glycerate <=> ADP + 3-Phospho-D-glyceroyl phosphate (R01512, EC 2.7.2.3). Catalysed by phosphoglycerate kinase: pgk (ESW3_7051).
3) 3-Phospho-D-glyceroyl phosphate <=> D-Glyceraldehyde 3-phosphate. D-Glyceraldehyde 3-phosphate + Orthophosphate + NAD+ <=> 3-Phospho-D-glyceroyl phosphate + NADH + H+ (R01061, EC 1.2.1.12). Catalysed by glyceraldehyde 3-phosphate dehydrogenase (phosphorylating): gapA (ESW3_5151).
4) D-Glyceraldehyde 3-phosphate <=> Glycerone phosphate (R01015, EC 5.3.1.1). Catalysed by triosephosphate isomerase (TIM): tpiS (ESW3_3311).
5) D-Glyceraldehyde 3-phosphate + Glycerone phosphate <=> D-Fructose 1,6-bisphosphate. D-Fructose 1,6-bisphosphate <=> Glycerone phosphate + D-Glyceraldehyde 3-phosphate (R01068, EC 4.1.2.13). Catalysed by fructose-bisphosphate aldolase, class I: dhnA (ESW3_2161).
6) D-Fructose 1,6-bisphosphate <=> D-Fructose 6-phosphate. Reaction R00762. No gene is listed for this step.
7) D-Fructose 6-phosphate + D-Glyceraldehyde 3-phosphate <=> D-Erythrose 4-phosphate + D-Xylulose 5-phosphate. Reaction R01067 (tktB), as in step 8 of module M00004.
8) D-Erythrose 4-phosphate + Glycerone phosphate <=> Sedoheptulose 1,7-bisphosphate. Sedoheptulose 1,7-bisphosphate <=> Glycerone phosphate + D-Erythrose 4-phosphate (R01829, EC 4.1.2.13). Catalysed by fructose-bisphosphate aldolase, class I: dhnA.
9) From the product of step 7: D-Erythrose 4-phosphate + D-Fructose 6-phosphate <=> Sedoheptulose 7-phosphate + D-Glyceraldehyde 3-phosphate. Reaction R08575 (tal), as in step 7 of module M00004.
10) From the product of step 8: Sedoheptulose 1,7-bisphosphate <=> Sedoheptulose 7-phosphate. Reaction R01845. No gene is listed for this step.
11) Sedoheptulose 7-phosphate + D-Glyceraldehyde 3-phosphate <=> D-Ribose 5-phosphate + D-Xylulose 5-phosphate. Reaction R01641 (tktB), as in step 6 of module M00004.
12) D-Ribose 5-phosphate <=> D-Ribulose 5-phosphate. Reaction R01056 (rpiA), as in step 5 of module M00004.
13) From the product of step 11: D-Xylulose 5-phosphate <=> D-Ribulose 5-phosphate. Reaction R01529 (araD), as in step 4 of module M00004.
14) D-Ribulose 5-phosphate <=> D-Ribulose 1,5-bisphosphate. Reaction R01523. No gene is listed for this step.

[Further reactions]
* Acetyl-CoA <=> Malonyl-CoA. ATP + Acetyl-CoA + HCO3- <=> ADP + Orthophosphate + Malonyl-CoA (R00742, EC 6.4.1.2). Catalysed by acetyl-CoA carboxylase, biotin carboxylase subunit: accC (ESW3_1251); acetyl-CoA carboxylase carboxyl transferase subunit alpha: accA (ESW3_2671); acetyl-CoA carboxylase carboxyl transferase subunit beta: accD (ESW3_2951); acetyl-CoA carboxylase biotin carboxyl carrier protein: accB (ESW3_1241).
* Fumarate <=> (S)-Malate. (S)-Malate <=> Fumarate + H2O (R01082, EC 4.2.1.2). Catalysed by fumarate hydratase, class II: fumC (ESW3_8711).
* Oxaloacetate <=> (S)-Malate. (S)-Malate + NAD+ <=> Oxaloacetate + NADH + H+ (R00342, EC 1.1.1.37). Catalysed by malate dehydrogenase: mdhC (ESW3_3811).
* Succinate <=> Succinyl-CoA. ATP + Succinate + CoA <=> ADP + Orthophosphate + Succinyl-CoA (R00405, EC 6.2.1.5). Catalysed by succinyl-CoA synthetase alpha subunit: sucD (ESW3_8371); succinyl-CoA synthetase beta subunit: sucC (ESW3_8361).
* Glycine <=> L-Serine. 5,10-Methylenetetrahydrofolate + Glycine + H2O <=> Tetrahydrofolate + L-Serine (R00945, EC 2.1.2.1). Catalysed by glycine hydroxymethyltransferase: glyA (ESW3_4401).
* 2-Phospho-D-glycerate <=> Phosphoenolpyruvate. 2-Phospho-D-glycerate <=> Phosphoenolpyruvate + H2O (R00658, EC 4.2.1.11). Catalysed by enolase 1/2/3: eno (ESW3_5971).
* 10-Formyltetrahydrofolate <=> 5,10-Methenyltetrahydrofolate. 5,10-Methenyltetrahydrofolate + H2O <=> 10-Formyltetrahydrofolate + H+ (R01655, EC 3.5.4.9). Catalysed by methylenetetrahydrofolate dehydrogenase (NADP+) / methenyltetrahydrofolate cyclohydrolase: folD (ESW3_0791).
* 5,10-Methenyltetrahydrofolate <=> 5,10-Methylenetetrahydrofolate. 5,10-Methylenetetrahydrofolate + NADP+ <=> 5,10-Methenyltetrahydrofolate + NADPH (R01220, EC 1.5.1.5). Catalysed by methylenetetrahydrofolate dehydrogenase (NADP+) / methenyltetrahydrofolate cyclohydrolase: folD.
* (2R)-3-Sulfolactate <=> 3-Sulfopyruvate. (2R)-3-Sulfolactate + NAD+ <=> 3-Sulfopyruvate + NADH + H+ (R07136, EC 1.1.1.37). Catalysed by malate dehydrogenase: mdhC.
* L-Aspartate <=> 4-Phospho-L-aspartate. ATP + L-Aspartate <=> ADP + 4-Phospho-L-aspartate (R00480, EC 2.7.2.4). Catalysed by aspartate kinase: lysC (ESW3_3671).
* 4-Phospho-L-aspartate <=> L-Aspartate 4-semialdehyde. L-Aspartate 4-semialdehyde + Orthophosphate + NADP+ <=> 4-Phospho-L-aspartate + NADPH + H+ (R02291, EC 1.2.1.11). Catalysed by aspartate-semialdehyde dehydrogenase: asd (ESW3_3681).
* D-Fructose 6-phosphate <=> D-Fructose 1,6-bisphosphate. ATP + D-Fructose 6-phosphate <=> ADP + D-Fructose 1,6-bisphosphate (R00756, EC 2.7.1.11). Catalysed by 6-phosphofructokinase 1: pfkA (ESW3_2061).
* Sulfite <=> Hydrogen sulfide. Hydrogen sulfide + 3 NADP+ + 3 H2O <=> Sulfite + 3 NADPH + 3 H+ (R00858, EC 1.8.1.2). Catalysed by sulfite reductase (NADPH) flavoprotein alpha-component: ESW3_4431.
* Pyruvate <=> Phosphoenolpyruvate. ATP + Pyruvate <=> ADP + Phosphoenolpyruvate (R00200, EC 2.7.1.40). Catalysed by pyruvate kinase: pykF (ESW3_3361).
* Pyruvate <=> Acetyl-CoA. Pyruvate + CoA + NAD+ <=> Acetyl-CoA + CO2 + NADH + H+ (R00209, EC 1.2.1.104). Catalysed by pyruvate dehydrogenase E1 component subunit alpha: pdhA (ESW3_2471); pyruvate dehydrogenase E1 component subunit beta: pdhB (ESW3_2481); dihydrolipoyl dehydrogenase: lpdA (ESW3_5671); pyruvate dehydrogenase E2 component (dihydrolipoyllysine-residue acetyltransferase): pdhC (ESW3_2491).
* Oxaloacetate <=> Phosphoenolpyruvate. GTP + Oxaloacetate <=> GDP + Phosphoenolpyruvate + CO2 (R00431, EC 4.1.1.32). Catalysed by phosphoenolpyruvate carboxykinase (GTP): pckA (ESW3_7221).
* Oxaloacetate <=> Phosphoenolpyruvate. ITP + Oxaloacetate <=> IDP + Phosphoenolpyruvate + CO2 (R00726, EC 4.1.1.32). Catalysed by phosphoenolpyruvate carboxykinase (GTP): pckA.
* 2-Oxoglutarate <=> Succinyl-CoA. 2-Oxoglutarate + CoA + NAD+ <=> Succinyl-CoA + CO2 + NADH + H+ (R08549, EC 1.2.1.105). Catalysed by 2-oxoglutarate dehydrogenase E1 component: sucA (ESW3_0551); dihydrolipoyl dehydrogenase: lpdA; 2-oxoglutarate dehydrogenase E2 component (dihydrolipoamide succinyltransferase): sucB (ESW3_0561), sucB_1 (ESW3_4061).
* L-Glutamate <=> L-Glutamyl-tRNA(Glu). tRNA(Glu) + L-Glutamate + ATP <=> L-Glutamyl-tRNA(Glu) + Diphosphate + AMP (R05578, EC 6.1.1.17). Catalysed by glutamyl-tRNA synthetase: gltX (ESW3_4541).
* L-Glutamyl-tRNA(Glu) <=> (S)-4-Amino-5-oxopentanoate. L-Glutamyl-tRNA(Glu) + NADPH + H+ <=> (S)-4-Amino-5-oxopentanoate + tRNA(Glu) + NADP+ (R04109, EC 1.2.1.70). Catalysed by glutamyl-tRNA reductase: hemA (ESW3_6741).
* (S)-4-Amino-5-oxopentanoate <=> 5-Aminolevulinate. 5-Aminolevulinate <=> (S)-4-Amino-5-oxopentanoate (R02272, EC 5.4.3.8). Catalysed by glutamate-1-semialdehyde 2,1-aminomutase: hemL (ESW3_2111).
* 5-Aminolevulinate <=> Porphobilinogen. 2 5-Aminolevulinate <=> Porphobilinogen + 2 H2O (R00036, EC 4.2.1.24). Catalysed by porphobilinogen synthase: hemB (ESW3_6441).
* Porphobilinogen <=> Hydroxymethylbilane. 4 Porphobilinogen + H2O <=> Hydroxymethylbilane + 4 Ammonia (R00084, EC 2.5.1.61). Catalysed by hydroxymethylbilane synthase: hemC (ESW3_3011).
* Hydroxymethylbilane <=> Uroporphyrinogen III. Hydroxymethylbilane <=> Uroporphyrinogen III + H2O (R03165, EC 4.2.1.75). Catalysed by uroporphyrinogen-III synthase: ESW3_4411.
* D-Fructose 6-phosphate <=> D-Fructose 1,6-bisphosphate. Diphosphate + D-Fructose 6-phosphate <=> Orthophosphate + D-Fructose 1,6-bisphosphate (R00764, EC 2.7.1.90). Catalysed by diphosphate-dependent phosphofructokinase: pfkA_2 (ESW3_2081).
* L-Serine <=> 5,10-Methylenetetrahydromethanopterin. L-Serine + 5,6,7,8-Tetrahydromethanopterin <=> 5,10-Methylenetetrahydromethanopterin + Glycine + H2O (R09099, EC 2.1.2.1). Catalysed by glycine hydroxymethyltransferase: glyA.
* 2-Phospho-D-glycerate <=> 3-Phospho-D-glycerate (R01518, EC 5.4.2.11). Catalysed by 2,3-bisphosphoglycerate-dependent phosphoglycerate mutase: pgmA (ESW3_7341).
* alpha-D-Glucose 6-phosphate <=> beta-D-Fructose 6-phosphate (R02740, EC 5.3.1.9). Catalysed by glucose-6-phosphate isomerase: pgi.
* 4-Hydroxybenzoate <=> Phenol. 4-Hydroxybenzoate <=> Phenol + CO2 (R01238, EC 4.1.1.61). Catalysed by flavin prenyltransferase: ESW3_2211; 4-hydroxybenzoate decarboxylase subunit C: ESW3_0861.
* L-Aspartate 4-semialdehyde <=> (2S,4S)-4-Hydroxy-2,3,4,5-tetrahydrodipicolinate. L-Aspartate 4-semialdehyde + Pyruvate <=> (2S,4S)-4-Hydroxy-2,3,4,5-tetrahydrodipicolinate + H2O (R10147, EC 4.3.3.7). Catalysed by 4-hydroxy-tetrahydrodipicolinate synthase: dapA (ESW3_3661).
* 3'-Phosphoadenylyl sulfate <=> Adenylyl sulfate. 3'-Phosphoadenylyl sulfate + H2O <=> Adenylyl sulfate + Orthophosphate (R00508, EC 3.1.3.7). Catalysed by 3'(2'), 5'-bisphosphate nucleotidase: cysQ (ESW3_7861).
* D-Fructose 1-phosphate <=> Glycerone phosphate. D-Fructose 1-phosphate <=> Glycerone phosphate + D-Glyceraldehyde (R02568, EC 4.1.2.13). Catalysed by fructose-bisphosphate aldolase, class I: dhnA.
* LL-2,6-Diaminoheptanedioate <=> meso-2,6-Diaminoheptanedioate (R02735, EC 5.1.1.7). Catalysed by diaminopimelate epimerase: dapF (ESW3_4381).
* 2,3,4,5-Tetrahydrodipicolinate <=> (2S,4S)-4-Hydroxy-2,3,4,5-tetrahydrodipicolinate. 2,3,4,5-Tetrahydrodipicolinate + NAD+ + H2O <=> (2S,4S)-4-Hydroxy-2,3,4,5-tetrahydrodipicolinate + NADH + H+ (R04198, EC 1.17.1.8). Catalysed by 4-hydroxy-tetrahydrodipicolinate reductase: dapB (ESW3_3691).
* 2,3,4,5-Tetrahydrodipicolinate <=> (2S,4S)-4-Hydroxy-2,3,4,5-tetrahydrodipicolinate. 2,3,4,5-Tetrahydrodipicolinate + NADP+ + H2O <=> (2S,4S)-4-Hydroxy-2,3,4,5-tetrahydrodipicolinate + NADPH + H+ (R04199, EC 1.17.1.8). Catalysed by 4-hydroxy-tetrahydrodipicolinate reductase: dapB.

[Modules complete in this genome]
* Pentose phosphate pathway (Pentose phosphate cycle) (M00004)
* Pentose phosphate pathway, oxidative phase, glucose-6P => ribulose-5P (M00006)
* Pentose phosphate pathway, non-oxidative phase, fructose-6P => ribose-5P (M00007)
